# Carbon fixation in photosynthetic organisms - Actinomyces sp. HMT 175
KEGG pathway achn00710
Organism: Actinomyces sp. HMT 175 (Prokaryotes > Bacteria > Actinomycetota > Actinomyces)
Genes are placed on KEGG's reference pathway by orthology. The organism may not use every step.
Only part of this genome's gene assignments is listed here.
Class: Metabolism > Energy metabolism

Reductive pentose phosphate cycle (Calvin cycle) (module M00165, partly present)
(1) CO2 + D-Ribulose 1,5-bisphosphate => 3-Phospho-D-glycerate. Reaction R00024.
(2) 3-Phospho-D-glycerate => 3-Phospho-D-glyceroyl phosphate. Reaction R01512.
(3) 3-Phospho-D-glyceroyl phosphate => D-Glyceraldehyde 3-phosphate. D-Glyceraldehyde 3-phosphate + Orthophosphate + NAD+ <=> 3-Phospho-D-glyceroyl phosphate + NADH + H+ (R01061, EC 1.2.1.12). Catalysed by glyceraldehyde 3-phosphate dehydrogenase (phosphorylating): gap (JJJ14_06160).
(4) D-Glyceraldehyde 3-phosphate <=> Glycerone phosphate (R01015, EC 5.3.1.1). Catalysed by triosephosphate isomerase (TIM): JJJ14_06170.
(5) D-Glyceraldehyde 3-phosphate + Glycerone phosphate => D-Fructose 1,6-bisphosphate. D-Fructose 1,6-bisphosphate <=> Glycerone phosphate + D-Glyceraldehyde 3-phosphate (R01068, EC 4.1.2.13). Catalysed by fructose-bisphosphate aldolase, class II: fbaA (JJJ14_01695).
(6) D-Fructose 1,6-bisphosphate => D-Fructose 6-phosphate. Reaction R00762.
(7) D-Fructose 6-phosphate + D-Glyceraldehyde 3-phosphate <=> D-Erythrose 4-phosphate + D-Xylulose 5-phosphate (R01067, EC 2.2.1.1). Catalysed by transketolase: JJJ14_02575.
(8) D-Erythrose 4-phosphate + Glycerone phosphate => Sedoheptulose 1,7-bisphosphate. Sedoheptulose 1,7-bisphosphate <=> Glycerone phosphate + D-Erythrose 4-phosphate (R01829, EC 4.1.2.13). Catalysed by fructose-bisphosphate aldolase, class II: fbaA.
(9) From the product of step 7: D-Erythrose 4-phosphate + D-Fructose 6-phosphate => Sedoheptulose 7-phosphate + D-Glyceraldehyde 3-phosphate. Reaction R08575.
(10) From the product of step 8: Sedoheptulose 1,7-bisphosphate => Sedoheptulose 7-phosphate. Reaction R01845.
(11) Sedoheptulose 7-phosphate + D-Glyceraldehyde 3-phosphate <=> D-Ribose 5-phosphate + D-Xylulose 5-phosphate (R01641, EC 2.2.1.1). Catalysed by transketolase: JJJ14_02575.
(12) D-Ribose 5-phosphate <=> D-Ribulose 5-phosphate (R01056, EC 5.3.1.6). Catalysed by ribose 5-phosphate isomerase B: JJJ14_10555.
(13) From the product of step 11: D-Xylulose 5-phosphate => D-Ribulose 5-phosphate. D-Ribulose 5-phosphate <=> D-Xylulose 5-phosphate (R01529, EC 5.1.3.1). Catalysed by ribulose-phosphate 3-epimerase: rpe (JJJ14_06515).
(14) D-Ribulose 5-phosphate => D-Ribulose 1,5-bisphosphate. Reaction R01523.
